superpathway of chorismate metabolism in Companilactobacillus heilongjiangensis
Subsystem of Lactobacillus heilongjiangensis DSM 28069 (Tjmoutinho/Lactobacillus), a genome-scale metabolic model of Companilactobacillus heilongjiangensis. It holds 3 reactions and 1 gene.
The model file names no subsystems; reactions are grouped by the subsystem or pathway that their identifiers have in BiGG, VMH, KEGG or MetaCyc, so a group may be only a fragment of its pathway.

1. GTP 7,8-8,9-dihydrolase, EC 3.5.4.16
   H2O + GTP => Formate + H+ + 7,8-Dihydroneopterin 3'-triphosphate  (cytosol)
   Genes: 1074467_._3_._peg_._1275

2. 1,4-dihydroxy-2-naphthoate octaprenyltransferase, EC 2.5.1.74
   1-4-Dihydroxy-2-naphthoate + Farnesylfarnesylgeraniol => CO2 + PPi + 2-Demethylmenaquinol 8  (cytosol)

3. S-adenosylmethione:2-demthylmenaquinole methyltransferase (menaquinone 8), EC 2.1.1.163
   S-Adenosyl-L-methionine + 2-Demethylmenaquinol 8 => S-Adenosyl-homocysteine + H+ + Menaquinol 8  (cytosol)